pyrimidine deoxyribonucleotides de novo biosynthesis I in Eggerthella lenta DSM 2243
Subsystem of Generated by homology with MetaCyc database (JunGeng/Microbiota-D3), a genome-scale metabolic model of Eggerthella lenta DSM 2243. It holds 6 reactions and 5 genes.

1. dUDP kinase (DUDPKIN-RXN), EC 2.7.4.6
   ATP + dUDP → ADP + dUTP  (system)
   Genes: ndk [WP_009304621.1]

2. dUTP diphosphatase;dUTP pyrophosphohydrolase;deoxyuridine 5'-triphosphate nucleotidohydrolase;deoxyuridine triphosphatase (DUTP-PYROP-RXN), EC 3.6.1.23, 3.6.1.9
   dUTP + H2O → dUMP + diphosphate + H+  (system)
   Genes: dut [WP_009307017.1]

3. thymidylate kinase;dTMP kinase (DTMPKI-RXN), EC 2.7.4.12, 2.7.4.13, 2.7.4.9
   ATP + dTMP → ADP + dTDP  (system)
   Genes: tmk [WP_009304721.1]

4. dTDP kinase (DTDPKIN-RXN), EC 2.7.4.6
   ATP + dTDP → ADP + dTTP  (system)
   Genes: ndk [WP_009304621.1] or LUA64_RS10460 [WP_009306335.1]

5. CDP reductase (CDPREDUCT-RXN), EC 1.17.4.1
   CDP + Red-Thioredoxin → dCDP + Ox-Thioredoxin + H2O  (system)
   Genes: WP_015761063.1

6. dCDP kinase (DCDPKIN-RXN), EC 2.7.4.6
   ATP + dCDP → ADP + dCTP  (system)
   Genes: ndk [WP_009304621.1] or LUA64_RS10460 [WP_009306335.1]

Genes: dut, ndk, tmk, LUA64_RS10460, WP_015761063.1